EMBL GEMs Propionibacterium acnes KPA171202: genome-scale metabolic model of Propionibacterium acnes KPA171202
Built automatically with CarveMe from the RefSeq genome (Machado et al. 2018, PMID 30192979).

The model has 1366 reactions, 1021 metabolites and 621 genes. Metabolites by compartment: cytosol 698, periplasm 171, extracellular space 152.
The model file names no subsystems; reactions are grouped by the subsystem or pathway that their identifiers have in BiGG, VMH, KEGG or MetaCyc, so a group may be only a fragment of its pathway.

Subsystems (reactions, genes):
- Exchange and demand reactions: 154, 0
- Transport, Inner Membrane: 113, 54
- Cofactor and Prosthetic Group Biosynthesis: 110, 92
- Nucleotide Salvage Pathway: 93, 45
- Alternate Carbon Metabolism: 87, 65
- Transport, Outer Membrane Porin: 78, 1
- Transport: 76, 72
- Glycerophospholipid metabolism: 71, 11
- Cell Envelope Biosynthesis: 50, 29
- Transport, extracellular: 36, 21
- Arginine and proline metabolism: 22, 18
- Glycolysis / Gluconeogenesis: 22, 27
- Purine and Pyrimidine Biosynthesis: 20, 23
- Tyrosine, Tryptophan, and Phenylalanine Metabolism: 20, 18
- Inorganic Ion Transport and Metabolism: 20, 10
- Membrane Lipid Metabolism: 18, 2
- Oxidative Phosphorylation: 17, 32
- Valine, leucine, and isoleucine metabolism: 16, 6
- Histidine metabolism: 16, 16
- Lipopolysaccharide Biosynthesis / Recycling: 14, 1
- Threonine and Lysine Metabolism: 13, 17
- Transport, Outer Membrane: 12, 1
- Cysteine Metabolism: 12, 11
- Methionine Metabolism: 12, 9
- Pentose phosphate pathway: 12, 12
- Folate Metabolism: 12, 10
- Citric Acid Cycle: 11, 11
- Glycine and Serine Metabolism: 11, 13
- Murein Recycling: 10, 2
- Reactions with no subsystem: 10, 5
- Pyruvate metabolism: 9, 10
- Membrane Metabolism: 9, 0
- 4 hydroxyphenylacetate catabolism: 6, 2
- Alanine and Aspartate Metabolism: 6, 7
- Redox Metabolism: 6, 8
- Murein Biosynthesis: 6, 4
- Carbohydrates and related molecules: 5, 2
- Starch and sucrose metabolism: 5, 4
- Fatty Acid Metabolism: 5, 1
- Fatty acid synthesis: 5, 0
- Central Metabolism: 5, 8
- Glutamate metabolism: 5, 6
- Nucleotides and nucleic acids: 4, 1
- Lipids: 4, 1
- Vitamins and Cofactor Biosynthesis: 4, 3
- Nucleotide Metabolism: 4, 4
- TCA cycle: 4, 3
- Amino Acid Metabolism: 4, 5
- Polyprenyl Metabolism: 4, 1
- Glycine, serine, alanine, and threonine metabolism: 4, 3
- NAD Metabolism: 4, 2
- Fatty Acid Degradation: 3, 2
- Propanoate metabolism: 3, 2
- Glycine, serine and threonine metabolism: 3, 1
- Aromatic Compound degradation: 3, 1
- Nitrogen metabolism: 3, 3
- Fatty acid activation: 3, 2
- Galactose metabolism: 3, 2
- Glyoxylate Metabolism: 3, 3
- Mannan Metabolism: 3, 1
- Anaplerotic Reactions: 3, 4
- Tyrosine metabolism: 2, 1
- Glycerolipid metabolism: 2, 4
- Methylglyoxal Metabolism: 2, 3
- Membrane bioenergetics: 2, 1
- Folate biosynthesis: 2, 1
- Riboflavin metabolism: 2, 2
- Respiratory chain: 2, 3
- Biomass and maintenance functions: 2, 3
- Gluconeogenesis: 2, 3
- Respiration: 2, 2
- Cofactor Metabolism: 2, 2
- Aromatic Compounds Degradation, B Ketoadipate pathway: 1, 0
- Benzoate degradation: 1, 0
- Aminosugars metabolism: 1, 1
- Thiamine metabolism: 1, 0
- IMP Biosynthesis: 1, 2
- Ubiquinone Biosynthesis: 1, 1
- Starch metabolism: 1, 1
- beta-Alanine metabolism: 1, 0
- Coenzymes and prosthetic groups: 1, 1
- Cellulose Metabolism: 1, 0
- Pyrimidine metabolism: 1, 1
- UTP/CTP de novo Synthesis: 1, 0
- Valine, leucine and isoleucine degradation: 1, 0
- Glycolysis: 1, 0
- One carbon pool by folate: 1, 1
- Glycogen Metabolism: 1, 1
- Glyoxylate and dicarboxylate metabolism: 1, 1
- Butanoate metabolism: 1, 0
- Amino acids and related molecules: 1, 1
- 1 2 Propanediol Catabolism: 1, 1
- Inositol Metabolism: 1, 1
- Energy Metabolism: 1, 1
- Nicotinate and nicotinamide metabolism: 1, 1
- Purine metabolism: 1, 1
- Other: 1, 0
- Nitrite metabolism: 1, 1
- CoA Biosynthesis: 1, 1
- Vitamin B6 metabolism: 1, 1
- Pentose and glucuronate interconversions: 1, 2
- Fructose and mannose metabolism: 1, 2
- Secondary transporters: 1, 1
- Alanine, aspartate and glutamate metabolism: 1, 0
- Oxidoreduction of electron transfer metabolites: 1, 1
- Sulfur Cysteine and methionine metabolism: 1, 0
- Cofactor and Prosthetic Group Metabolism: 1, 3
- Nucleotide interconversion: 1, 0
- Tryptophan metabolism: 1, 3
- Aminosugar metabolism: 1, 1

Biomass reaction Biomass reaction: 0.000215957 10-Formyltetrahydrofolate + 0.497466 L-Alanine + 0.000215957 S-Adenosyl-L-methionine + 0.286451 L-Arginine + 0.233442 L-Asparagine + 0.233442 L-Aspartate + 52.4155 ATP + 0.00504062 Calcium + 0.00504062 Chloride + 0.000557809 Coenzyme A + 9.68419e-05 Co2+ + 0.129292 CTP + 0.000686609 Cu2+ + 0.0886878 L-Cysteine + 0.0253397 DATP + 0.0261638 DCTP + 0.0261638 DGTP + 0.0253397 DTTP + 0.000215957 Flavin adenine dinucleotide oxidized + 0.00650293 Fe2+ + 0.00756142 Fe3+ + 0.254849 L-Glutamine + 0.254849 L-Glutamate + 0.59329 Glycine + 0.208303 GTP + 47.0666 H2O + 0.0917461 L-Histidine + 0.281354 L-Isoleucine + 0.189029 Potassium + 0.436303 L-Leucine + 0.332324 L-Lysine + 0.148832 L-Methionine + 0.00840103 Magnesium + 0.000215957 5,10-Methylenetetrahydrofolate + 0.000669178 Mn2+ + 9.68419e-05 Menaquinol 8 + 0.00177318 Nicotinamide adenine dinucleotide + 0.000432883 Nicotinamide adenine dinucleotide phosphate + 0.179414 L-Phenylalanine + 0.214074 L-Proline + 0.000215957 Pyridoxal 5'-phosphate + 0.000215957 Riboflavin + 0.208977 L-Serine + 0.004201 Sulfate + 0.000215957 5,6,7,8-Tetrahydrofolate + 0.000215957 Thiamine diphosphate + 0.245675 L-Threonine + 0.0550478 L-Tryptophan + 0.133541 L-Tyrosine + 0.0968419 Undecaprenyl-diphospho-N-acetylmuramoyl-(N-acetylglucosamine)-L-ala-D-glu-meso-2,6-diaminopimeloyl-D-ala-D-ala + 0.139553 UTP + 0.409798 L-Valine + 0.000330231 Zinc => 52.2462 ADP + 52.2462 H+ + 52.242 Phosphate + 0.749462 Diphosphate